Terpenoid backbone biosynthesis - Buchnera aphidicola W106 (Myzus persicae)
KEGG pathway bapw00900
Organism: Buchnera aphidicola W106 (Myzus persicae) (Prokaryotes > Bacteria > Enterobacteria > Buchnera)
Projected from a reference pathway through KEGG orthologs, so not all of it need apply to this organism.
Class: Metabolism > Metabolism of terpenoids and polyketides

Terpenoids, also known as isoprenoids, are a large class of natural products consisting of isoprene (C5) units. There are two biosynthetic pathways, the mevalonate pathway and the non-mevalonate pathway or the MEP/DOXP pathway, for the terpenoid building blocks: isopentenyl diphosphate (IPP) and dimethylallyl diphosphate (DMAPP). The action of prenyltransferases then generates higher-order building blocks: geranyl diphosphate (GPP), farsenyl diphosphate (FPP), and geranylgeranyl diphosphate (GGPP), which are the precursors of monoterpenoids (C10), sesquiterpenoids (C15), and diterpenoids (C20), respectively. Condensation of these building blocks gives rise to the precursors of sterols (C30) and carotenoids (C40). The MEP/DOXP pathway is absent in higher animals and fungi, but in green plants the MEP/DOXP and mevalonate pathways co-exist in separate cellular compartments. The MEP/DOXP pathway, operating in the plastids, is responsible for the formation of essential oil monoterpenes and linalyl acetate, some sesquiterpenes, diterpenes, and carotenoids and phytol. The mevalonate pathway, operating in the cytosol, gives rise to triterpenes, sterols, and most sesquiterpenes.

[C5 isoprenoid biosynthesis, non-mevalonate pathway (module M00096, partly present)]
1. D-Glyceraldehyde 3-phosphate + Pyruvate <=> 1-Deoxy-D-xylulose 5-phosphate. Pyruvate + D-Glyceraldehyde 3-phosphate <=> 1-Deoxy-D-xylulose 5-phosphate + CO2 (R05636, EC 2.2.1.7). Catalysed by 1-deoxy-D-xylulose-5-phosphate synthase: dxs (BUMPW106_CDS00136).
2. 1-Deoxy-D-xylulose 5-phosphate => 2-C-Methyl-D-erythritol 4-phosphate. 2-C-Methyl-D-erythritol 4-phosphate + NADP+ <=> 1-Deoxy-D-xylulose 5-phosphate + NADPH + H+ (R05688, EC 1.1.1.267). Catalysed by 1-deoxy-D-xylulose-5-phosphate reductoisomerase: dxr (BUMPW106_CDS00359).
3. 2-C-Methyl-D-erythritol 4-phosphate => 4-(Cytidine 5'-diphospho)-2-C-methyl-D-erythritol. 2-C-Methyl-D-erythritol 4-phosphate + CTP <=> 4-(Cytidine 5'-diphospho)-2-C-methyl-D-erythritol + Diphosphate (R05633, EC 2.7.7.60). Catalysed by 2-C-methyl-D-erythritol 4-phosphate cytidylyltransferase: ispd (BUMPW106_CDS00179).
4. 4-(Cytidine 5'-diphospho)-2-C-methyl-D-erythritol => 2-Phospho-4-(cytidine 5'-diphospho)-2-C-methyl-D-erythritol. 4-(Cytidine 5'-diphospho)-2-C-methyl-D-erythritol + ATP <=> 2-Phospho-4-(cytidine 5'-diphospho)-2-C-methyl-D-erythritol + ADP (R05634, EC 2.7.1.148). Catalysed by 4-diphosphocytidyl-2-C-methyl-D-erythritol kinase: ipk (BUMPW106_CDS00425).
5. 2-Phospho-4-(cytidine 5'-diphospho)-2-C-methyl-D-erythritol => 2-C-Methyl-D-erythritol 2,4-cyclodiphosphate. 2-Phospho-4-(cytidine 5'-diphospho)-2-C-methyl-D-erythritol <=> 2-C-Methyl-D-erythritol 2,4-cyclodiphosphate + CMP (R05637, EC 4.6.1.12). Catalysed by 2-C-methyl-D-erythritol 2,4-cyclodiphosphate synthase: ispf (BUMPW106_CDS00180).
6. 2-C-Methyl-D-erythritol 2,4-cyclodiphosphate => 1-Hydroxy-2-methyl-2-butenyl 4-diphosphate. 2-C-Methyl-D-erythritol 2,4-cyclodiphosphate + 2 Reduced ferredoxin <=> 1-Hydroxy-2-methyl-2-butenyl 4-diphosphate + H2O + 2 Oxidized ferredoxin (R08689, EC 1.17.7.1). Catalysed by (E)-4-hydroxy-3-methylbut-2-enyl-diphosphate synthase: ispg (BUMPW106_CDS00310). Alternatively: 1-Hydroxy-2-methyl-2-butenyl 4-diphosphate + H2O + Oxidized flavodoxin <=> 2-C-Methyl-D-erythritol 2,4-cyclodiphosphate + Reduced flavodoxin (R10859, EC 1.17.7.3). Catalysed by (E)-4-hydroxy-3-methylbut-2-enyl-diphosphate synthase: ispg.
7. 1-Hydroxy-2-methyl-2-butenyl 4-diphosphate => Isopentenyl diphosphate. 1-Hydroxy-2-methyl-2-butenyl 4-diphosphate + 2 Reduced ferredoxin + 2 H+ <=> Isopentenyl diphosphate + 2 Oxidized ferredoxin + H2O (R05884, EC 1.17.7.4). Catalysed by 4-hydroxy-3-methylbut-2-en-1-yl diphosphate reductase: isph (BUMPW106_CDS00448).
8. Isopentenyl diphosphate <=> Dimethylallyl diphosphate. Reaction R01123. No gene is listed for this step.

[C10-C20 isoprenoid biosynthesis, bacteria (module M00364, partly present)]
1. Dimethylallyl diphosphate + Isopentenyl diphosphate => Geranyl diphosphate. Dimethylallyl diphosphate + Isopentenyl diphosphate <=> Diphosphate + Geranyl diphosphate (R01658, EC 2.5.1.1). Catalysed by farnesyl diphosphate synthase: ispa (BUMPW106_CDS00135).
2. Geranyl diphosphate + Isopentenyl diphosphate => trans,trans-Farnesyl diphosphate. Geranyl diphosphate + Isopentenyl diphosphate <=> Diphosphate + trans,trans-Farnesyl diphosphate (R02003, EC 2.5.1.10). Catalysed by farnesyl diphosphate synthase: ispa.
3. trans,trans-Farnesyl diphosphate + Isopentenyl diphosphate => Geranylgeranyl diphosphate. Reaction R02061. No gene is listed for this step.

[Further reactions]
- 1-Hydroxy-2-methyl-2-butenyl 4-diphosphate => Dimethylallyl diphosphate. Dimethylallyl diphosphate + 2 Oxidized ferredoxin + H2O <=> 1-Hydroxy-2-methyl-2-butenyl 4-diphosphate + 2 Reduced ferredoxin + 2 H+ (R08210, EC 1.17.7.4). Catalysed by 4-hydroxy-3-methylbut-2-en-1-yl diphosphate reductase: isph.
- trans,trans-Farnesyl diphosphate => di-trans,poly-cis-Undecaprenyl diphosphate. trans,trans-Farnesyl diphosphate + 8 Isopentenyl diphosphate <=> di-trans,poly-cis-Undecaprenyl diphosphate + 8 Diphosphate (R06447, EC 2.5.1.31). Catalysed by undecaprenyl diphosphate synthase: upps (BUMPW106_CDS00358).

[Compounds on the reference map, across all species]
Pyruvate; Acetyl-CoA; D-Glyceraldehyde 3-phosphate; Isopentenyl diphosphate; Dimethylallyl diphosphate; Acetoacetyl-CoA; Geranyl diphosphate; Geranylgeranyl diphosphate; (S)-3-Hydroxy-3-methylglutaryl-CoA; (R)-Mevalonate; trans,trans-Farnesyl diphosphate; (R)-5-Phosphomevalonate; (2E,6E)-Farnesol; (R)-5-Diphosphomevalonate; all-trans-Hexaprenyl diphosphate; cis-1,4-Polyisoprene; 2-trans,6-trans-Farnesal; all-trans-Nonaprenyl diphosphate; all-trans-Octaprenyl diphosphate; all-trans-Heptaprenyl diphosphate; Protein C-terminal S-farnesyl-L-cysteine; di-trans,poly-cis-Undecaprenyl diphosphate; Protein C-terminal S-farnesyl-L-cysteine methyl ester; Phytyl diphosphate; ditrans,polycis-Polyprenyl diphosphate; Polyprenol; 2-C-Methyl-D-erythritol 4-phosphate; 4-(Cytidine 5'-diphospho)-2-C-methyl-D-erythritol; 2-Phospho-4-(cytidine 5'-diphospho)-2-C-methyl-D-erythritol; 1-Deoxy-D-xylulose 5-phosphate; 2-C-Methyl-D-erythritol 2,4-cyclodiphosphate; 1-Hydroxy-2-methyl-2-butenyl 4-diphosphate; Isoprene; 2-cis,6-trans-Farnesyl diphosphate; all-trans-Decaprenyl diphosphate; trans,octacis-Decaprenyl diphosphate; Farnesylcysteine; 2-cis,6-cis-Farnesyl diphosphate; tritrans,heptacis-Undecaprenyl diphosphate; trans,polycis-Polyprenyl diphosphate; S-Farnesyl protein; trans,trans-Farnesyl phosphate; Isopentenyl phosphate; (R)-Mevalonate 3-phosphate; (R)-Mevalonate 3,5-bisphosphate; trans-Anhydromevalonate 5-phosphate

[Related pathways]
- Glycolysis / Gluconeogenesis; Cysteine and methionine metabolism
